Pyrimidine catabolism in an organism or community that the file does not name
Subsystem of SRR9205770.asm1 (Gibbons-Lab/2021_microbiome_course_data), a genome-scale metabolic model of an organism or community that the file does not name. It holds 4 reactions and 3 genes.
The model file names no subsystems; reactions are grouped by the subsystem or pathway that their identifiers have in BiGG, VMH, KEGG or MetaCyc, so a group may be only a fragment of its pathway.

1. Dihydropyrimidinase (dihydrothymine) (DHPM2), EC 3.5.2.2
   5,6-Dihydrothymine + H2O → 3-Ureidoisobutyrate + H+  (cytosol)
   Genes: k141_114_21

2. Beta-ureidopropionase (D-3-amino-isobutanoate forming) (BUP2)
   3-Ureidoisobutyrate + H2O + 2 H+ → D-3-Amino-isobutanoate + CO2 + Ammonium  (cytosol)
   Genes: k141_105_333

3. Dihydrouracil dehydrogenase (NADP) (DURAD), EC 1.3.1.2
   5,6-dihydrouracil + NADP+ ⇌ H+ + NADPH + Uracil  (cytosol)
   Genes: k141_105_357

4. Dihydrothymin dehydrogenase (NADP) (DURAD2), EC 1.3.1.2
   5,6-Dihydrothymine + NADP+ ⇌ H+ + NADPH + Thymine  (cytosol)
   Genes: k141_105_357